Cardiolipin Biosynthesis CL(i-12:0/a-13:0/i-20:0/24:0) (SMP0357296)

Organism: Homo sapiens
Category: Metabolite Pathway / Metabolic

Summary:
Cardiolipin (CL) is an important component of the inner mitochondrial membrane where it constitutes about 20% of the total lipid composition. It is essential for the optimal function of numerous enzymes that are involved in mitochondrial energy metabolism (Wikipedia). Cardiolipin biosynthesis occurs mainly in the mitochondria, but there also exists an alternative synthesis route for CDP-diacylglycerol that takes place in the endoplasmic reticulum. This second route may supplement this pathway. All membrane-localized enzymes are coloured dark green in the image. First, dihydroxyacetone phosphate (or glycerone phosphate) from glycolysis is used by the cytosolic enzyme glycerol-3-phosphate dehydrogenase [NAD(+)] to synthesize sn-glycerol 3-phosphate. Second, the mitochondrial outer membrane enzyme glycerol-3-phosphate acyltransferase esterifies an acyl-group to the sn-1 position of sn-glycerol 3-phosphate to form 1-acyl-sn-glycerol 3-phosphate (lysophosphatidic acid or LPA). Third, the enzyme 1-acyl-sn-glycerol-3-phosphate acyltransferase converts LPA into phosphatidic acid (PA or 1,2-diacyl-sn-glycerol 3-phosphate) by esterifying an acyl-group to the sn-2 position of the glycerol backbone. PA is then transferred to the inner mitochondrial membrane to continue cardiolipin synthesis. Fourth, magnesium-dependent phosphatidate cytidylyltransferase catalyzes the conversion of PA into CDP-diacylglycerol. Fifth, CDP-diacylglycerol--glycerol-3-phosphate 3-phosphatidyltransferase synthesizes phosphatidylglycerophosphate (PGP). Sixth, phosphatidylglycerophosphatase and protein-tyrosine phosphatase dephosphorylates PGP to form phosphatidylglycerol (PG). Last, cardiolipin synthase catalyzes the synthesis of cardiolipin by transferring a phosphatidyl group from a second CDP-diacylglycerol to PG. It requires a divalent metal cation cofactor.

Proteins:
Glycerol-3-phosphate dehydrogenase [NAD(+)], cytoplasmic (GPD1, P21695); 1-Acyl-sn-glycerol-3-phosphate acyltransferase epsilon (AGPAT5, Q9NUQ2); Phosphatidate cytidylyltransferase 2 (CDS2, O95674); CDP-diacylglycerol--glycerol-3-phosphate 3-phosphatidyltransferase, mitochondrial (PGS1, Q32NB8); Phosphatidylglycerophosphatase and protein-tyrosine phosphatase 1 (PTPMT1, Q8WUK0); Cardiolipin synthase (CRLS1, Q9UJA2); Glycerol-3-phosphate acyltransferase

Genes in the diagram:
GPAM

Metabolites:
Anteisotridecanoyl-CoA; CDP-DG(i-12:0/a-13:0); Coenzyme A; Cytidine monophosphate; Cytidine triphosphate; Dihydroxyacetone phosphate; Glycerol 3-phosphate; Hydrogen Ion; Isododecanoyl-CoA; LysoPA(i-12:0/0:0); NAD; NADH; PA(i-12:0/a-13:0); PG(16:0/16:0); PGP(i-12:0/a-13:0); Phosphate; Pyrophosphate; Water

Reactions among these elements:
1. Dihydroxyacetone phosphate + NADH => Glycerol 3-phosphate + NAD; catalyst: Glycerol-3-phosphate dehydrogenase [NAD(+)], cytoplasmic (GPD1)
2. Isododecanoyl-CoA + Glycerol 3-phosphate => Coenzyme A + LysoPA(i-12:0/0:0); catalyst: Glycerol-3-phosphate acyltransferase (GPAM)
3. LysoPA(i-12:0/0:0) + Anteisotridecanoyl-CoA => PA(i-12:0/a-13:0) + Coenzyme A; catalyst: 1-Acyl-sn-glycerol-3-phosphate acyltransferase epsilon (AGPAT5)
4. Cytidine triphosphate + PA(i-12:0/a-13:0) => Pyrophosphate + CDP-DG(i-12:0/a-13:0); catalyst: Phosphatidate cytidylyltransferase 2 (CDS2)
5. CDP-DG(i-12:0/a-13:0) + Glycerol 3-phosphate => PGP(i-12:0/a-13:0) + Cytidine monophosphate; catalyst: CDP-diacylglycerol--glycerol-3-phosphate 3-phosphatidyltransferase, mitochondrial (PGS1)

References:
PMID 16678169, PMID 21173190, PMID 22409430, PMID 16460752, PMID 24549054, PMID 7772607, PMID 14702039, PMID 17974005